# Pentose and glucuronate interconversions - Stenotrophomonas sp. P2112
KEGG pathway stez00040
Organism: Stenotrophomonas sp. P2112 (Prokaryotes > Bacteria > other Gammaproteobacteria > Stenotrophomonas)
Genes are placed on KEGG's reference pathway by orthology. The organism may not use every step.
Only part of this genome's gene assignments is listed here.
Class: Metabolism > Carbohydrate metabolism

## Reactions
- UDP-glucose <=> UDP-glucuronate. UDP-glucose + H2O + 2 NAD+ <=> UDP-glucuronate + 2 NADH + 2 H+ (R00286, EC 1.1.1.22). Catalysed by UDPglucose 6-dehydrogenase: ACEPA4_12940.
- D-Xylulose <=> D-Xylulose 5-phosphate. ATP + D-Xylulose <=> ADP + D-Xylulose 5-phosphate (R01639, EC 2.7.1.17). Catalysed by xylulokinase: xylB (ACEPA4_10475).
- D-Glucose 1-phosphate => UDP-glucose. UTP + D-Glucose 1-phosphate <=> Diphosphate + UDP-glucose (R00289, EC 2.7.7.9). Catalysed by UTP--glucose-1-phosphate uridylyltransferase: galU (ACEPA4_08495).
- D-Xylose <=> D-Xylulose (R01432, EC 5.3.1.5). Catalysed by xylose isomerase: xylA (ACEPA4_10470).
- D-Ribulose 5-phosphate <=> D-Xylulose 5-phosphate (R01529, EC 5.1.3.1). Catalysed by ribulose-phosphate 3-epimerase: rpe (ACEPA4_18400).
